Ubiquinone and other terpenoid-quinone biosynthesis in Mediterraneibacter torques
Subsystem of 33039.31 (emmamglass/ProbioticsAndWomensHealth), a genome-scale metabolic model of Mediterraneibacter torques. It holds 12 reactions and 11 genes.
The model file names no subsystems; reactions are grouped by the subsystem or pathway that their identifiers have in BiGG, VMH, KEGG or MetaCyc, so a group may be only a fragment of its pathway.
Identifiers like aap:NT05HA_0092 are KEGG genes, often of other species, which seem to stand in for this genome's matching genes.

1. (1R,6R)-6-hydroxy-2-succinylcyclohexa-2,4-diene-1-carboxylate hydrolyase (2-succinylbenzoate-forming) (rxn20471_c), EC 4.2.1.113
   SHCHC -> Succinylbenzoate + H2O  (cytosol)
   Genes: aap:NT05HA_0092

2. R08774 (rxn15783_c), EC 2.1.1.201
   2-Polyprenyl-6-methoxy-1,4-benzoquinone + S-Adenosyl-L-methionine <-> 2-Polyprenyl-3-methyl-6-methoxy-1,4-benzoquinone + S-Adenosyl-homocysteine + H+  (cytosol)
   Genes: shv:AAT16_07430 or srub:C2R22_01160

3. S-Adenosyl-L-Methione:Demethylmenaquinone Methyltransferase (rxn06831_c), EC 2.1.1.163
   2dmmq7 + S-Adenosyl-L-methionine <-> S-Adenosyl-homocysteine + H+ + mql7  (cytosol)
   Genes: shv:AAT16_07430 or srub:C2R22_01160

4. S-adenosyl-L-methione:demethylmenaquinol methyltransferase (rxn16584_c), EC 2.1.1.163
   Demethylmenaquinol + S-Adenosyl-L-methionine <-> S-Adenosyl-homocysteine + H+ + Menaquinol  (cytosol)
   Genes: shv:AAT16_07430 or srub:C2R22_01160

5. R05614 (rxn32357_c), EC 2.1.1.64
   2-Octaprenyl-3-methyl-5-hydroxy-6-methoxy-1,4-benzoquinone + S-Adenosyl-L-methionine <-> Ubiquinone-8 + S-Adenosyl-homocysteine + 3 H+  (cytosol)
   Genes: dma:DMR_39330

6. S-Adenosyl-L-Methionine:3-(All-Trans-Octaprenyl)Benzene-1,2-Diol 2-O-Methyltransferase (rxn03395_c), EC 2.1.1.222
   2-Octaprenyl-6-hydroxyphenol + S-Adenosyl-L-methionine <-> 2-Octaprenyl-6-methoxyphenol + S-Adenosyl-homocysteine + H+  (cytosol)
   Genes: dma:DMR_39330

7. S-Adenosyl-L-Methionine:3-Polyprenylcatechol 1-O-Methyltransferase; (rxn33220_c), EC 2.1.1.-, 2.1.1.222
   3-Polyprenylcatechol + S-Adenosyl-L-methionine <-> 2-Polyprenyl-6-methoxyphenol + S-Adenosyl-homocysteine + H+  (cytosol)
   Genes: dma:DMR_39330

8. R08781 (rxn15785_c), EC 2.1.1.114, 2.1.1.64
   2-Polyprenyl-3-methyl-5-hydroxy-6-methoxy-1,4-benzoquinone + S-Adenosyl-L-methionine <-> S-Adenosyl-homocysteine + Q  (cytosol)
   Genes: dma:DMR_39330

9. Nadh:Menaquinone Oxidoreductase (rxn11156_c), EC 1.6.5.2
   mql7 + NADH + H+ <-> Menaquinol + NAD  (cytosol)
   Genes: nth:Nther_0880 or dat:HRM2_16600 or bbi:BBIF_1053 or vig:BKP57_15580

10. rxn03397_c, EC 2.1.1.201
   2-Octaprenyl-6-methoxy-1,4-benzoquinone + S-Adenosyl-L-methionine -> 2-Octaprenyl-3-methyl-6-methoxy-1,4-benzoquinone + S-Adenosyl-homocysteine + H+  (cytosol)
   Genes: shv:AAT16_07430 or srub:C2R22_01160

11. rxn04674 (rxn04674_c), EC 2.1.1.163
   Demethylphylloquinone + S-Adenosyl-L-methionine -> Vitamin K1 + S-Adenosyl-homocysteine + H+  (cytosol)
   Genes: shv:AAT16_07430 or srub:C2R22_01160

12. Tyrosine Transaminase (rxn37937_c), EC 2.6.1.1, 2.6.1.5, 2.6.1.57
   L-Tyrosine + 2-Oxoglutarate <-> L-Glutamate + p-hydroxyphenylpyruvate  (cytosol)
   Genes: mdv:C5Q96_00430 or rto:RTO_17920 or rto:RTO_17910

Genes: aap:NT05HA_0092, nth:Nther_0880, dat:HRM2_16600, bbi:BBIF_1053, vig:BKP57_15580, shv:AAT16_07430, srub:C2R22_01160, mdv:C5Q96_00430, rto:RTO_17920, rto:RTO_17910, dma:DMR_39330